# Carotenoid biosynthesis - Porphyrobacter sp. YT40
KEGG pathway pot00906
Organism: Porphyrobacter sp. YT40 (Prokaryotes > Bacteria > Alphaproteobacteria > Porphyrobacter)
The steps and any description are KEGG's general ones. This genome's genes are matched to them by orthology.
Class: Metabolism > Metabolism of terpenoids and polyketides

[Lycopene biosynthesis, geranylgeranyl-PP => lycopene (module M00097, complete in this genome)]
(1) Geranylgeranyl diphosphate => Prephytoene diphosphate. 2 Geranylgeranyl diphosphate <=> Diphosphate + Prephytoene diphosphate (R02065, EC 2.5.1.32). Catalysed by 15-cis-phytoene synthase: E2E27_17110.
(2) Prephytoene diphosphate => 15-cis-Phytoene. Prephytoene diphosphate <=> Diphosphate + 15-cis-Phytoene (R04218, EC 2.5.1.32). Catalysed by 15-cis-phytoene synthase: E2E27_17110.
(3) 15-cis-Phytoene => 15,9'-dicis-Phytofluene. Reaction R09653. No gene is listed for this step.
(4) 15,9'-dicis-Phytofluene => 9,15,9'-tricis-zeta-Carotene. Reaction R09654. No gene is listed for this step.
(5) 9,15,9'-tricis-zeta-Carotene => 9,9'-dicis-zeta-Carotene. Reaction R09655. No gene is listed for this step.
(6) 9,9'-dicis-zeta-Carotene => 7,9,9'-tricis-Neurosporene. Reaction R09656. No gene is listed for this step.
(7) 7,9,9'-tricis-Neurosporene => 7,9,7',9'-tetracis-Lycopene. Reaction R09658. No gene is listed for this step.
(8) 7,9,7',9'-tetracis-Lycopene => Lycopene. Reaction R07512. No gene is listed for this step.
(9) From the product of step 2: 15-cis-Phytoene => all-trans-Phytofluene. 15-cis-Phytoene + Acceptor <=> all-trans-Phytofluene + Reduced acceptor (R09692, EC 1.3.99.28, 1.3.99.29, 1.3.99.31). Catalysed by phytoene desaturase: E2E27_17095.
(10) all-trans-Phytofluene => all-trans-zeta-Carotene. all-trans-Phytofluene + Acceptor <=> all-trans-zeta-Carotene + Reduced acceptor (R04787, EC 1.3.99.28, 1.3.99.29, 1.3.99.31). Catalysed by phytoene desaturase: E2E27_17095.
(11) all-trans-zeta-Carotene => all-trans-Neurosporene. all-trans-zeta-Carotene + Reduced acceptor + Oxygen <=> all-trans-Neurosporene + 2 H2O + Acceptor (R04798, EC 1.3.99.26, 1.3.99.28, 1.3.99.31). Catalysed by phytoene desaturase: E2E27_17095.
(12) all-trans-Neurosporene => Lycopene. all-trans-Neurosporene + Reduced acceptor + Oxygen <=> Lycopene + Acceptor + 2 H2O (R04800, EC 1.3.99.26, 1.3.99.31). Catalysed by phytoene desaturase: E2E27_17095.

[Spirilloxanthin biosynthesis, bacteria, lycopene => spirilloxanthin (module M01039, complete in this genome)]
(1) Lycopene => 1-Hydroxy-1,2-dihydrolycopene. Lycopene + H2O <=> 1-Hydroxy-1,2-dihydrolycopene (R07519, EC 4.2.1.131). Catalysed by carotenoid 1,2-hydratase: E2E27_07355.
(2) 1-Hydroxy-1,2-dihydrolycopene => 3,4-Dehydrorhodopin. 1-Hydroxy-1,2-dihydrolycopene + Acceptor <=> 3,4-Dehydrorhodopin + Reduced acceptor (R07520, EC 1.3.99.27). Catalysed by 1-hydroxycarotenoid 3,4-desaturase: crtI (E2E27_07350).
(3) 3,4-Dehydrorhodopin => Anhydrorhodovibrin. 3,4-Dehydrorhodopin + S-Adenosyl-L-methionine <=> Anhydrorhodovibrin + S-Adenosyl-L-homocysteine (R07521, EC 2.1.1.210). Catalysed by demethylspheroidene O-methyltransferase: E2E27_07345.
(4) Anhydrorhodovibrin => Rhodovibrin. Anhydrorhodovibrin + H2O <=> Rhodovibrin (R07522, EC 4.2.1.131). Catalysed by carotenoid 1,2-hydratase: E2E27_07355.
(5) Rhodovibrin <=> Hydroxyspirilloxanthin (R07523, EC 1.3.99.27). Catalysed by 1-hydroxycarotenoid 3,4-desaturase: crtI.
(6) Hydroxyspirilloxanthin => Spirilloxanthin. Hydroxyspirilloxanthin + S-Adenosyl-L-methionine <=> Spirilloxanthin + S-Adenosyl-L-homocysteine (R07524, EC 2.1.1.210). Catalysed by demethylspheroidene O-methyltransferase: E2E27_07345.

[Astaxanthin biosynthesis, beta-carotene => astaxanthin (module M01044, complete in this genome)]
(1) beta-Carotene => Echinenone. beta-Carotene + 2 Reduced acceptor + 2 Oxygen <=> Echinenone + 2 Acceptor + 3 H2O (R05345, EC 1.14.99.63). Catalysed by beta-carotene/zeaxanthin 4-ketolase: E2E27_07845.
(2) Echinenone => Canthaxanthin. Echinenone + 2 Reduced acceptor + 2 Oxygen <=> Canthaxanthin + 2 Acceptor + 3 H2O (R07563, EC 1.14.99.63). Catalysed by beta-carotene/zeaxanthin 4-ketolase: E2E27_07845.
(3) Canthaxanthin => Phoenicoxanthin. Canthaxanthin + 2 Reduced ferredoxin + H+ + Oxygen <=> Phoenicoxanthin + 2 Oxidized ferredoxin + H2O (R07568, EC 1.14.15.24). Catalysed by beta-carotene 3-hydroxylase: E2E27_07850.
(4) Phoenicoxanthin => Astaxanthin. Phoenicoxanthin + 2 Reduced ferredoxin + H+ + Oxygen <=> Astaxanthin + 2 Oxidized ferredoxin + H2O (R07572, EC 1.14.15.24). Catalysed by beta-carotene 3-hydroxylase: E2E27_07850.

[Zeaxanthin biosynthesis, lycopene => beta-carotene => zeaxanthin (module M01045, complete in this genome)]
(1) Lycopene <=> gamma-Carotene (R05341, EC 5.5.1.19). Catalysed by lycopene beta-cyclase: crtY (E2E27_17090).
(2) gamma-Carotene <=> beta-Carotene (R03824, EC 5.5.1.19). Catalysed by lycopene beta-cyclase: crtY.
(3) beta-Carotene => beta-Cryptoxanthin. beta-Carotene + 2 Reduced ferredoxin + H+ + Oxygen <=> beta-Cryptoxanthin + 2 Oxidized ferredoxin + H2O (R07558, EC 1.14.15.24). Catalysed by beta-carotene 3-hydroxylase: E2E27_07850.
(4) beta-Cryptoxanthin => Zeaxanthin. beta-Cryptoxanthin + 2 Reduced ferredoxin + H+ + Oxygen <=> Zeaxanthin + 2 Oxidized ferredoxin + H2O (R07559, EC 1.14.15.24). Catalysed by beta-carotene 3-hydroxylase: E2E27_07850.

[Okenone biosynthesis, bacteria, lycopene => okenone (module M01043, partly present)]
(1) Lycopene => gamma-Carotene. Reaction R05341 (crtY), as in step 1 of module M01045.
(2) gamma-Carotene => 1'-Hydroxy-gamma-carotene. gamma-Carotene + H2O <=> 1'-Hydroxy-gamma-carotene (R07516, EC 4.2.1.131). Catalysed by carotenoid 1,2-hydratase: E2E27_07355.
(3) 1'-Hydroxy-gamma-carotene => 1'-Hydroxy-1',2'-dihydro-beta,psi-caroten-4'-one. Reaction R12752. No gene is listed for this step.
(4) 1'-Hydroxy-1',2'-dihydro-beta,psi-caroten-4'-one => Thiothece-474. 1'-Hydroxy-1',2'-dihydro-beta,psi-caroten-4'-one + S-Adenosyl-L-methionine <=> Thiothece-474 + S-Adenosyl-L-homocysteine (R12753, EC 2.1.1.210). Catalysed by demethylspheroidene O-methyltransferase: E2E27_07345.
(5) Thiothece-474 => Okenone. Reaction R07849. No gene is listed for this step.

[Lutein biosynthesis, plants, lycopene => lutein (module M01040, partly present)]
(1) Lycopene => delta-Carotene. Reaction R06963. No gene is listed for this step.
(2) delta-Carotene <=> alpha-Carotene (R06962, EC 5.5.1.19). Catalysed by lycopene beta-cyclase: crtY.
(3) alpha-Carotene => Zeinoxanthin. alpha-Carotene + 2 Reduced ferredoxin + H+ + Oxygen <=> Zeinoxanthin + 2 Oxidized ferredoxin + H2O (R07530, EC 1.14.15.24). Catalysed by beta-carotene 3-hydroxylase: E2E27_07850.
(4) Zeinoxanthin => Lutein. Reaction R07531. No gene is listed for this step.

[Further reactions]
Prephytoene diphosphate => 15-cis-Phytoene. Prephytoene diphosphate <=> all-trans-Phytoene + Diphosphate (R07270, EC 2.5.1.32). Catalysed by 15-cis-phytoene synthase: E2E27_17110.
all-trans-Neurosporene <=> beta-Zeacarotene (R04801, EC 5.5.1.19). Catalysed by lycopene beta-cyclase: crtY.
beta-Zeacarotene <=> 7,8-Dihydro-beta-carotene (R07856, EC 5.5.1.19). Catalysed by lycopene beta-cyclase: crtY.
all-trans-Neurosporene => Chloroxanthin. all-trans-Neurosporene + H2O <=> Chloroxanthin (R07532, EC 4.2.1.131). Catalysed by carotenoid 1,2-hydratase: E2E27_07355.
Chloroxanthin => 3,4-Dihydrospheroidene. Chloroxanthin + S-Adenosyl-L-methionine <=> 3,4-Dihydrospheroidene + S-Adenosyl-L-homocysteine (R07533, EC 2.1.1.210). Catalysed by demethylspheroidene O-methyltransferase: E2E27_07345.
Chloroxanthin <=> Demethylspheroidene (R07534, EC 1.3.99.27). Catalysed by 1-hydroxycarotenoid 3,4-desaturase: crtI.
Demethylspheroidene => Spheroidene. Demethylspheroidene + S-Adenosyl-L-methionine <=> Spheroidene + S-Adenosyl-L-homocysteine (R07535, EC 2.1.1.210). Catalysed by demethylspheroidene O-methyltransferase: E2E27_07345.
Spheroidene => Hydroxyspheroidene. Spheroidene + H2O <=> Hydroxyspheroidene (R07536, EC 4.2.1.131). Catalysed by carotenoid 1,2-hydratase: E2E27_07355.
Spheroidenone => Hydroxyspheroidenone. Spheroidenone + H2O <=> Hydroxyspheroidenone (R07539, EC 4.2.1.131). Catalysed by carotenoid 1,2-hydratase: E2E27_07355.
1-Hydroxy-1,2-dihydrolycopene => 3,4-Dihydroanhydrorhodovibrin. 1-Hydroxy-1,2-dihydrolycopene + S-Adenosyl-L-methionine <=> 3,4-Dihydroanhydrorhodovibrin + S-Adenosyl-L-homocysteine (R07527, EC 2.1.1.210). Catalysed by demethylspheroidene O-methyltransferase: E2E27_07345.
3,4-Dihydroanhydrorhodovibrin => 3',4'-Dihydrorhodovibrin. 3,4-Dihydroanhydrorhodovibrin + H2O <=> 3',4'-Dihydrorhodovibrin (R07528, EC 4.2.1.131). Catalysed by carotenoid 1,2-hydratase: E2E27_07355.
3',4'-Dihydrorhodovibrin => 3,4,3',4'-Tetrahydrospirilloxanthin. 3',4'-Dihydrorhodovibrin + S-Adenosyl-L-methionine <=> 3,4,3',4'-Tetrahydrospirilloxanthin + S-Adenosyl-L-homocysteine (R07529, EC 2.1.1.210). Catalysed by demethylspheroidene O-methyltransferase: E2E27_07345.
Chlorobactene => Hydroxychlorobactene. Chlorobactene + H2O <=> Hydroxychlorobactene (R07543, EC 4.2.1.131). Catalysed by carotenoid 1,2-hydratase: E2E27_07355.
(3R,2'S)-Myxol 2'-alpha-L-fucoside => (3S,2'S)-4-Ketomyxol 2'-alpha-L-fucoside. (3R,2'S)-Myxol 2'-alpha-L-fucoside + 2 Reduced acceptor + 2 Oxygen <=> (3S,2'S)-4-Ketomyxol 2'-alpha-L-fucoside + 2 Acceptor + 3 H2O (R07557, EC 1.14.99.64). Catalysed by beta-carotene/zeaxanthin 4-ketolase: E2E27_07845.
1'-Hydroxy-gamma-carotene <=> 1'-Hydroxytorulene (R07517, EC 1.14.99.-). Catalysed by 1-hydroxycarotenoid 3,4-desaturase: crtI.
alpha-Cryptoxanthin => Lutein. alpha-Cryptoxanthin + 2 Reduced ferredoxin + H+ + Oxygen <=> Lutein + 2 Oxidized ferredoxin + H2O (R07851, EC 1.14.15.24). Catalysed by beta-carotene 3-hydroxylase: E2E27_07850.
Echinenone => 3'-Hydroxyechinenone. Echinenone + 2 Reduced ferredoxin + H+ + Oxygen <=> 3'-Hydroxyechinenone + 2 Oxidized ferredoxin + H2O (R07561, EC 1.14.15.24). Catalysed by beta-carotene 3-hydroxylase: E2E27_07850.
3'-Hydroxyechinenone => Phoenicoxanthin. 3'-Hydroxyechinenone + 2 Reduced acceptor + 2 Oxygen <=> Phoenicoxanthin + 2 Acceptor + 3 H2O (R07566, EC 1.14.99.64). Catalysed by beta-carotene/zeaxanthin 4-ketolase: E2E27_07845.
3'-Hydroxyechinenone => Adonixanthin. 3'-Hydroxyechinenone + 2 Reduced ferredoxin + H+ + Oxygen <=> Adonixanthin + 2 Oxidized ferredoxin + H2O (R07569, EC 1.14.15.24). Catalysed by beta-carotene 3-hydroxylase: E2E27_07850.
Adonixanthin => Astaxanthin. Adonixanthin + 2 Reduced acceptor + 2 Oxygen <=> Astaxanthin + 2 Acceptor + 3 H2O (R07573, EC 1.14.99.64). Catalysed by beta-carotene/zeaxanthin 4-ketolase: E2E27_07845.
Echinenone => 3-Hydroxyechinenone. Echinenone + 2 Reduced ferredoxin + H+ + Oxygen <=> 3-Hydroxyechinenone + 2 Oxidized ferredoxin + H2O (R07562, EC 1.14.15.24). Catalysed by beta-carotene 3-hydroxylase: E2E27_07850.
3-Hydroxyechinenone => Phoenicoxanthin. 3-Hydroxyechinenone + 2 Reduced acceptor + 2 Oxygen <=> Phoenicoxanthin + 2 Acceptor + 3 H2O (R07567, EC 1.14.99.63). Catalysed by beta-carotene/zeaxanthin 4-ketolase: E2E27_07845.
3-Hydroxyechinenone => Adonixanthin. 3-Hydroxyechinenone + 2 Reduced ferredoxin + H+ + Oxygen <=> Adonixanthin + 2 Oxidized ferredoxin + H2O (R07570, EC 1.14.15.24). Catalysed by beta-carotene 3-hydroxylase: E2E27_07850.
Zeaxanthin => Adonixanthin. Zeaxanthin + 2 Reduced acceptor + 2 Oxygen <=> Adonixanthin + 2 Acceptor + 3 H2O (R07571, EC 1.14.99.64). Catalysed by beta-carotene/zeaxanthin 4-ketolase: E2E27_07845.
beta-Cryptoxanthin => 3'-Hydroxyechinenone. beta-Cryptoxanthin + 2 Reduced acceptor + 2 Oxygen <=> 3'-Hydroxyechinenone + 2 Acceptor + 3 H2O (R07564, EC 1.14.99.63). Catalysed by beta-carotene/zeaxanthin 4-ketolase: E2E27_07845.
beta-Cryptoxanthin => 3-Hydroxyechinenone. beta-Cryptoxanthin + 2 Reduced acceptor + 2 Oxygen <=> 3-Hydroxyechinenone + 2 Acceptor + 3 H2O (R07565, EC 1.14.99.64). Catalysed by beta-carotene/zeaxanthin 4-ketolase: E2E27_07845.

[Modules complete in this genome]
Lycopene biosynthesis, geranylgeranyl-PP => lycopene (M00097)
Spirilloxanthin biosynthesis, bacteria, lycopene => spirilloxanthin (M01039)
Astaxanthin biosynthesis, beta-carotene => astaxanthin (M01044)
Zeaxanthin biosynthesis, lycopene => beta-carotene => zeaxanthin (M01045)
